AGORA2 Escherichia coli KTE194: Taurine and hypotaurine metabolism
Organism: Escherichia coli KTE194
3 reactions and 7 genes.

1. 3-Sulfoalanine Carboxy-Lyase, EC 4.1.1.15, 4.1.1.29
   L-cysteate(1-) + proton → Carbon dioxide + Taurine  (cytosol)
   Genes: WP_000978629.1 or WP_001295380.1

2. L-arginine:taurine amidinotransferase
   L-arginine + Taurine ⇌ Ornithine + Taurocyamine  (cytosol)
   Genes: A13Y_RS17820 or A13Y_RS21695 or A13Y_RS09385 or A13Y_RS01285

3. Hypotaurine:NAD+ Oxidoreductase
   Water + Hypotaurine + Nicotinamide adenine dinucleotide ⇌ proton + Nicotinamide adenine dinucleotide - reduced + Taurine  (cytosol)
   Genes: WP_000160795.1